Glycine, serine and threonine metabolism in an organism or community that the file does not name
Subsystem of pst_feeder (gregmedlock/psy_recon), a genome-scale metabolic model of an organism or community that the file does not name. It holds 5 reactions and 8 genes.
The model file names no subsystems; reactions are grouped by the subsystem or pathway that their identifiers have in BiGG, VMH, KEGG or MetaCyc, so a group may be only a fragment of its pathway.

- L-Serine => NH3 + Pyruvate in the cytosol. L-serine ammonia-lyase (EC 4.2.1.13, 4.3.1.17, 4.3.1.19), encoded by PSPTO_1886 and PSPTO_1886.
- ATP + L-Aspartate <=> ADP + 4-Phospho-L-aspartate in the cytosol. ATP:L-aspartate 4-phosphotransferase (EC 2.7.2.4), encoded by PSPTO_1843.
- H2O + O2 + Sarcosine => H2O2 + Glycine + Formaldehyde in the cytosol. Sarcosine:oxygen oxidoreductase (demethylating) (EC 1.5.3.1), encoded by (PSPTO_0460 and PSPTO_0458) or (PSPTO_2452 and PSPTO_2450).
- Glycine + L-Arginine <=> Ornithine + Glycocyamine in the cytosol. L-Arginine:glycine amidinotransferase (EC 2.1.4.1), encoded by PSPTO_0873.
- 2-Oxoglutarate + phosphoserine <=> L-Glutamate + 3-Phosphonooxypyruvate in the cytosol. 3-Phosphoserine:2-oxoglutarate aminotransferase (EC 2.6.1.52), encoded by PSPTO_1746.